Fatty acid elongation in Staphylococcus aureus subsp. aureus N315
Subsystem of Staphylococcus aureus subsp. aureus N315_GCF_000009645.1.seed (wupeng1998/PEAR), a genome-scale metabolic model of Staphylococcus aureus subsp. aureus N315. It holds 12 reactions and 4 genes.
The model file names no subsystems; reactions are grouped by the subsystem or pathway that their identifiers have in BiGG, VMH, KEGG or MetaCyc, so a group may be only a fragment of its pathway.

1. (S)-3-Hydroxyhexadecanoyl-CoA:NAD+ oxidoreductase (rxn03239_c0), EC 1.1.1.211, 1.1.1.35
   NAD + (S)-3-Hydroxyhexadecanoyl-CoA <=> NADH + H+ + 3-Oxopalmitoyl-CoA  (cytosol)
   Genes: WP_000154537.1

2. myristoyl-CoA:acetylCoA C-myristoyltransferase (rxn02804_c0), EC 2.3.1.155, 2.3.1.16
   Acetyl-CoA + Myristoyl-CoA <=> CoA + 3-Oxopalmitoyl-CoA  (cytosol)
   Genes: WP_001070676.1 or WP_000199066.1 or WP_001154619.1

3. Hexanoyl-CoA:acetyl-CoA C-acyltransferase (rxn03248_c0), EC 2.3.1.16
   Acetyl-CoA + Hexanoyl-CoA <=> CoA + 3-Oxooctanoyl-CoA  (cytosol)
   Genes: WP_001070676.1 or WP_000199066.1 or WP_001154619.1

4. (S)-Hydroxyoctanoyl-CoA:NAD+ oxidoreductase (rxn03246_c0), EC 1.1.1.211, 1.1.1.35
   NAD + (S)-Hydroxyoctanoyl-CoA <=> NADH + H+ + 3-Oxooctanoyl-CoA  (cytosol)
   Genes: WP_000154537.1

5. (S)-3-Hydroxytetradecanoyl-CoA:NAD+ oxidoreductase (rxn06777_c0), EC 1.1.1.211, 1.1.1.35
   NAD + (S)-3-Hydroxytetradecanoyl-CoA <=> NADH + H+ + 3-Oxotetradecanoyl-CoA  (cytosol)
   Genes: WP_000154537.1

6. Lauroyl-CoA:acetyl-CoA C-acyltransferase (rxn06510_c0), EC 2.3.1.16
   Acetyl-CoA + Lauroyl-CoA <=> CoA + 3-Oxotetradecanoyl-CoA  (cytosol)
   Genes: WP_001070676.1 or WP_000199066.1 or WP_001070676.1 or WP_000199066.1

7. (S)-Hydroxydecanoyl-CoA:NAD+ oxidoreductase (rxn03244_c0), EC 1.1.1.211, 1.1.1.35
   NAD + (S)-Hydroxydecanoyl-CoA <=> NADH + H+ + 3-Oxodecanoyl-CoA  (cytosol)
   Genes: WP_000154537.1

8. Octanoyl-CoA:acetyl-CoA C-acyltransferase (rxn02680_c0), EC 2.3.1.16
   Acetyl-CoA + Octanoyl-CoA <=> CoA + 3-Oxodecanoyl-CoA  (cytosol)
   Genes: WP_001154619.1 or WP_001070676.1 or WP_000199066.1 or WP_001070676.1 or WP_000199066.1

9. Decanoyl-CoA:acetyl-CoA C-acyltransferase (rxn03243_c0), EC 2.3.1.16
   Acetyl-CoA + Decanoyl-CoA <=> CoA + 3-Oxododecanoyl-CoA  (cytosol)
   Genes: WP_001070676.1 or WP_000199066.1 or WP_001154619.1 or WP_001070676.1 or WP_000199066.1

10. (S)-3-Hydroxydodecanoyl-CoA:NAD+ oxidoreductase (rxn03242_c0), EC 1.1.1.211, 1.1.1.35
   NAD + (S)-3-Hydroxydodecanoyl-CoA <=> NADH + H+ + 3-Oxododecanoyl-CoA  (cytosol)
   Genes: WP_000154537.1

11. (S)-Hydroxyhexanoyl-CoA:NAD+ oxidoreductase (rxn03249_c0), EC 1.1.1.211, 1.1.1.35
   NAD + (S)-Hydroxyhexanoyl-CoA <=> NADH + H+ + 3-Oxohexanoyl-CoA  (cytosol)
   Genes: WP_000154537.1

12. butanoyl-CoA:acetyl-CoA C-butanoyltransferase (rxn00874_c0), EC 2.3.1.16, 2.3.1.9
   Acetyl-CoA + Butyryl-CoA <=> CoA + 3-Oxohexanoyl-CoA  (cytosol)
   Genes: WP_001154619.1 or WP_001070676.1 or WP_000199066.1 or WP_001070676.1 or WP_000199066.1

Genes: WP_000154537.1, WP_001070676.1, WP_000199066.1, WP_001154619.1